Metabolic pathways - Chlamydia trachomatis G/9768 (part 1 of 3)
KEGG pathway ctw01100
Organism: Chlamydia trachomatis G/9768 (Prokaryotes > Bacteria > Chlamydiota > Chlamydia)
Genes are placed on KEGG's reference pathway by orthology. The organism may not use every step.
Class: Pathway map

Fatty acid biosynthesis, elongation (module M00083, complete in this genome):
Step 1: Acetyl-[acyl-carrier protein] + Malonyl-[acyl-carrier protein] <=> Acetoacetyl-[acp]. Acetyl-[acyl-carrier protein] + Malonyl-[acyl-carrier protein] <=> Acetoacetyl-[acp] + CO2 + Acyl-carrier protein (R04355, EC 2.3.1.179). Catalysed by 3-oxoacyl-[acyl-carrier-protein] synthase II: G9768_04080.
Step 2: Acetoacetyl-[acp] <=> (3R)-3-Hydroxybutanoyl-[acyl-carrier protein]. (3R)-3-Hydroxybutanoyl-[acyl-carrier protein] + NADP+ <=> Acetoacetyl-[acp] + NADPH + H+ (R04533, EC 1.1.1.100). Catalysed by 3-oxoacyl-[acyl-carrier protein] reductase: fabG (G9768_01220).
Step 3: (3R)-3-Hydroxybutanoyl-[acyl-carrier protein] <=> But-2-enoyl-[acyl-carrier protein]. (3R)-3-Hydroxybutanoyl-[acyl-carrier protein] <=> But-2-enoyl-[acyl-carrier protein] + H2O (R04428, EC 4.2.1.59). Catalysed by 3-hydroxyacyl-[acyl-carrier-protein] dehydratase: fabZ (G9768_02790).
Step 4: But-2-enoyl-[acyl-carrier protein] <=> Butyryl-[acp]. Butyryl-[acp] + NAD+ <=> But-2-enoyl-[acyl-carrier protein] + NADH + H+ (R04429, EC 1.3.1.9). Catalysed by enoyl-[acyl-carrier protein] reductase I: G9768_00540. Alternatively: Butyryl-[acp] + NADP+ <=> But-2-enoyl-[acyl-carrier protein] + NADPH + H+ (R04430, EC 1.3.1.10). Catalysed by enoyl-[acyl-carrier protein] reductase I: G9768_00540.
Step 5: Butyryl-[acp] + Malonyl-[acyl-carrier protein] <=> 3-Oxohexanoyl-[acp]. Butyryl-[acp] + Malonyl-[acyl-carrier protein] <=> 3-Oxohexanoyl-[acp] + CO2 + Acyl-carrier protein (R04952, EC 2.3.1.179). Catalysed by 3-oxoacyl-[acyl-carrier-protein] synthase II: G9768_04080.
Step 6: 3-Oxohexanoyl-[acp] <=> (3R)-3-Hydroxyhexanoyl-[acyl-carrier protein]. (3R)-3-Hydroxyhexanoyl-[acyl-carrier protein] + NADP+ <=> 3-Oxohexanoyl-[acp] + NADPH + H+ (R04953, EC 1.1.1.100). Catalysed by 3-oxoacyl-[acyl-carrier protein] reductase: fabG.
Step 7: (3R)-3-Hydroxyhexanoyl-[acyl-carrier protein] <=> trans-Hex-2-enoyl-[acp]. (3R)-3-Hydroxyhexanoyl-[acyl-carrier protein] <=> trans-Hex-2-enoyl-[acp] + H2O (R04954, EC 4.2.1.59). Catalysed by 3-hydroxyacyl-[acyl-carrier-protein] dehydratase: fabZ.
Step 8: trans-Hex-2-enoyl-[acp] <=> Hexanoyl-[acp]. Hexanoyl-[acp] + NAD+ <=> trans-Hex-2-enoyl-[acp] + NADH + H+ (R04955, EC 1.3.1.9). Catalysed by enoyl-[acyl-carrier protein] reductase I: G9768_00540. Alternatively: Hexanoyl-[acp] + NADP+ <=> trans-Hex-2-enoyl-[acp] + NADPH + H+ (R04956, EC 1.3.1.10). Catalysed by enoyl-[acyl-carrier protein] reductase I: G9768_00540.
Step 9: Hexanoyl-[acp] + Malonyl-[acyl-carrier protein] <=> 3-Oxooctanoyl-[acp]. Hexanoyl-[acp] + Malonyl-[acyl-carrier protein] <=> 3-Oxooctanoyl-[acp] + CO2 + Acyl-carrier protein (R04957, EC 2.3.1.179). Catalysed by 3-oxoacyl-[acyl-carrier-protein] synthase II: G9768_04080.
Step 10: 3-Oxooctanoyl-[acp] <=> (3R)-3-Hydroxyoctanoyl-[acyl-carrier protein]. (3R)-3-Hydroxyoctanoyl-[acyl-carrier protein] + NADP+ <=> 3-Oxooctanoyl-[acp] + NADPH + H+ (R04536, EC 1.1.1.100). Catalysed by 3-oxoacyl-[acyl-carrier protein] reductase: fabG.
Step 11: (3R)-3-Hydroxyoctanoyl-[acyl-carrier protein] <=> trans-Oct-2-enoyl-[acp]. (3R)-3-Hydroxyoctanoyl-[acyl-carrier protein] <=> trans-Oct-2-enoyl-[acp] + H2O (R04537, EC 4.2.1.59). Catalysed by 3-hydroxyacyl-[acyl-carrier-protein] dehydratase: fabZ.
Step 12: trans-Oct-2-enoyl-[acp] <=> Octanoyl-[acp]. Octanoyl-[acp] + NAD+ <=> trans-Oct-2-enoyl-[acp] + NADH + H+ (R04958, EC 1.3.1.9). Catalysed by enoyl-[acyl-carrier protein] reductase I: G9768_00540. Alternatively: Octanoyl-[acp] + NADP+ <=> trans-Oct-2-enoyl-[acp] + NADPH + H+ (R04959, EC 1.3.1.10). Catalysed by enoyl-[acyl-carrier protein] reductase I: G9768_00540.
Step 13: Octanoyl-[acp] + Malonyl-[acyl-carrier protein] <=> 3-Oxodecanoyl-[acp]. Octanoyl-[acp] + Malonyl-[acyl-carrier protein] <=> 3-Oxodecanoyl-[acp] + CO2 + Acyl-carrier protein (R04960, EC 2.3.1.179). Catalysed by 3-oxoacyl-[acyl-carrier-protein] synthase II: G9768_04080.
Step 14: 3-Oxodecanoyl-[acp] <=> (3R)-3-Hydroxydecanoyl-[acyl-carrier protein]. (3R)-3-Hydroxydecanoyl-[acyl-carrier protein] + NADP+ <=> 3-Oxodecanoyl-[acp] + NADPH (R04534, EC 1.1.1.100). Catalysed by 3-oxoacyl-[acyl-carrier protein] reductase: fabG.
Step 15: (3R)-3-Hydroxydecanoyl-[acyl-carrier protein] <=> trans-Dec-2-enoyl-[acp]. (3R)-3-Hydroxydecanoyl-[acyl-carrier protein] <=> trans-Dec-2-enoyl-[acp] + H2O (R04535, EC 4.2.1.59). Catalysed by 3-hydroxyacyl-[acyl-carrier-protein] dehydratase: fabZ.
Step 16: trans-Dec-2-enoyl-[acp] <=> Decanoyl-[acp]. Decanoyl-[acp] + NAD+ <=> trans-Dec-2-enoyl-[acp] + NADH + H+ (R04961, EC 1.3.1.9). Catalysed by enoyl-[acyl-carrier protein] reductase I: G9768_00540. Alternatively: Decanoyl-[acp] + NADP+ <=> trans-Dec-2-enoyl-[acp] + NADPH + H+ (R04962, EC 1.3.1.10). Catalysed by enoyl-[acyl-carrier protein] reductase I: G9768_00540.
Step 17: Decanoyl-[acp] + Malonyl-[acyl-carrier protein] <=> 3-Oxododecanoyl-[acp]. Decanoyl-[acp] + Malonyl-[acyl-carrier protein] <=> 3-Oxododecanoyl-[acp] + CO2 + Acyl-carrier protein (R04963, EC 2.3.1.179). Catalysed by 3-oxoacyl-[acyl-carrier-protein] synthase II: G9768_04080.
Step 18: 3-Oxododecanoyl-[acp] <=> (3R)-3-Hydroxydodecanoyl-[acyl-carrier protein]. (3R)-3-Hydroxydodecanoyl-[acyl-carrier protein] + NADP+ <=> 3-Oxododecanoyl-[acp] + NADPH + H+ (R04964, EC 1.1.1.100). Catalysed by 3-oxoacyl-[acyl-carrier protein] reductase: fabG.
Step 19: (3R)-3-Hydroxydodecanoyl-[acyl-carrier protein] <=> trans-Dodec-2-enoyl-[acp]. (3R)-3-Hydroxydodecanoyl-[acyl-carrier protein] <=> trans-Dodec-2-enoyl-[acp] + H2O (R04965, EC 4.2.1.59). Catalysed by 3-hydroxyacyl-[acyl-carrier-protein] dehydratase: fabZ.
Step 20: trans-Dodec-2-enoyl-[acp] <=> Dodecanoyl-[acyl-carrier protein]. Dodecanoyl-[acyl-carrier protein] + NAD+ <=> trans-Dodec-2-enoyl-[acp] + NADH + H+ (R04724, EC 1.3.1.9). Catalysed by enoyl-[acyl-carrier protein] reductase I: G9768_00540. Alternatively: Dodecanoyl-[acyl-carrier protein] + NADP+ <=> trans-Dodec-2-enoyl-[acp] + NADPH + H+ (R04725, EC 1.3.1.10). Catalysed by enoyl-[acyl-carrier protein] reductase I: G9768_00540.
Step 21: Dodecanoyl-[acyl-carrier protein] + Malonyl-[acyl-carrier protein] <=> 3-Oxotetradecanoyl-[acp]. Dodecanoyl-[acyl-carrier protein] + Malonyl-[acyl-carrier protein] <=> 3-Oxotetradecanoyl-[acp] + CO2 + Acyl-carrier protein (R04726, EC 2.3.1.179). Catalysed by 3-oxoacyl-[acyl-carrier-protein] synthase II: G9768_04080.
Step 22: 3-Oxotetradecanoyl-[acp] <=> (3R)-3-Hydroxytetradecanoyl-[acyl-carrier protein]. (3R)-3-Hydroxytetradecanoyl-[acyl-carrier protein] + NADP+ <=> 3-Oxotetradecanoyl-[acp] + NADPH + H+ (R04566, EC 1.1.1.100). Catalysed by 3-oxoacyl-[acyl-carrier protein] reductase: fabG.
Step 23: (3R)-3-Hydroxytetradecanoyl-[acyl-carrier protein] <=> trans-Tetradec-2-enoyl-[acp]. (3R)-3-Hydroxytetradecanoyl-[acyl-carrier protein] <=> trans-Tetradec-2-enoyl-[acp] + H2O (R04568, EC 4.2.1.59). Catalysed by 3-hydroxyacyl-[acyl-carrier-protein] dehydratase: fabZ.
Step 24: trans-Tetradec-2-enoyl-[acp] <=> Tetradecanoyl-[acp]. Tetradecanoyl-[acp] + NAD+ <=> trans-Tetradec-2-enoyl-[acp] + NADH + H+ (R04966, EC 1.3.1.9). Catalysed by enoyl-[acyl-carrier protein] reductase I: G9768_00540. Alternatively: Tetradecanoyl-[acp] + NADP+ <=> trans-Tetradec-2-enoyl-[acp] + NADPH + H+ (R04967, EC 1.3.1.10). Catalysed by enoyl-[acyl-carrier protein] reductase I: G9768_00540.
Step 25: Tetradecanoyl-[acp] + Malonyl-[acyl-carrier protein] <=> 3-Oxohexadecanoyl-[acp]. Tetradecanoyl-[acp] + Malonyl-[acyl-carrier protein] <=> 3-Oxohexadecanoyl-[acp] + CO2 + Acyl-carrier protein (R04968, EC 2.3.1.179). Catalysed by 3-oxoacyl-[acyl-carrier-protein] synthase II: G9768_04080.
Step 26: 3-Oxohexadecanoyl-[acp] <=> (3R)-3-Hydroxypalmitoyl-[acyl-carrier protein]. (3R)-3-Hydroxypalmitoyl-[acyl-carrier protein] + NADP+ <=> 3-Oxohexadecanoyl-[acp] + NADPH + H+ (R04543, EC 1.1.1.100). Catalysed by 3-oxoacyl-[acyl-carrier protein] reductase: fabG.
Step 27: (3R)-3-Hydroxypalmitoyl-[acyl-carrier protein] <=> trans-Hexadec-2-enoyl-[acp]. (3R)-3-Hydroxypalmitoyl-[acyl-carrier protein] <=> trans-Hexadec-2-enoyl-[acp] + H2O (R04544, EC 4.2.1.59). Catalysed by 3-hydroxyacyl-[acyl-carrier-protein] dehydratase: fabZ.
Step 28: trans-Hexadec-2-enoyl-[acp] <=> Hexadecanoyl-[acp]. Hexadecanoyl-[acp] + NAD+ <=> trans-Hexadec-2-enoyl-[acp] + NADH + H+ (R04969, EC 1.3.1.9). Catalysed by enoyl-[acyl-carrier protein] reductase I: G9768_00540. Alternatively: Hexadecanoyl-[acp] + NADP+ <=> trans-Hexadec-2-enoyl-[acp] + NADPH + H+ (R04970, EC 1.3.1.10). Catalysed by enoyl-[acyl-carrier protein] reductase I: G9768_00540.

Pentose phosphate pathway (Pentose phosphate cycle) (module M00004, complete in this genome):
Step 1: beta-D-Glucose 6-phosphate <=> D-Glucono-1,5-lactone 6-phosphate. beta-D-Glucose 6-phosphate + NADP+ <=> D-Glucono-1,5-lactone 6-phosphate + NADPH + H+ (R02736, EC 1.1.1.363, 1.1.1.49). Catalysed by glucose-6-phosphate 1-dehydrogenase: G9768_00955. Alternatively: beta-D-Glucose 6-phosphate + NAD+ <=> D-Glucono-1,5-lactone 6-phosphate + NADH + H+ (R10907, EC 1.1.1.363). Catalysed by glucose-6-phosphate 1-dehydrogenase: G9768_00955.
Step 2: D-Glucono-1,5-lactone 6-phosphate <=> 6-Phospho-D-gluconate. D-Glucono-1,5-lactone 6-phosphate + H2O <=> 6-Phospho-D-gluconate (R02035, EC 3.1.1.31). Catalysed by 6-phosphogluconolactonase: G9768_00960.
Step 3: 6-Phospho-D-gluconate <=> D-Ribulose 5-phosphate. 6-Phospho-D-gluconate + NADP+ <=> D-Ribulose 5-phosphate + CO2 + NADPH + H+ (R01528, EC 1.1.1.44). Catalysed by 6-phosphogluconate dehydrogenase: G9768_00330. Alternatively: 6-Phospho-D-gluconate + NAD+ <=> D-Ribulose 5-phosphate + CO2 + NADH + H+ (R10221, EC 1.1.1.343). Catalysed by 6-phosphogluconate dehydrogenase: G9768_00330.
Step 4: D-Ribulose 5-phosphate <=> D-Xylulose 5-phosphate (R01529, EC 5.1.3.1). Catalysed by ribulose-phosphate 3-epimerase: G9768_00625.
Step 5: From the product of step 3: D-Ribulose 5-phosphate <=> D-Ribose 5-phosphate. D-Ribose 5-phosphate <=> D-Ribulose 5-phosphate (R01056, EC 5.3.1.6). Catalysed by ribose 5-phosphate isomerase A: G9768_01095.
Step 6: D-Ribose 5-phosphate + D-Xylulose 5-phosphate <=> Sedoheptulose 7-phosphate + D-Glyceraldehyde 3-phosphate. Sedoheptulose 7-phosphate + D-Glyceraldehyde 3-phosphate <=> D-Ribose 5-phosphate + D-Xylulose 5-phosphate (R01641, EC 2.2.1.1). Catalysed by transketolase: G9768_03975.
Step 7: Sedoheptulose 7-phosphate + D-Glyceraldehyde 3-phosphate <=> D-Erythrose 4-phosphate + D-Fructose 6-phosphate (R08575, EC 2.2.1.2). Catalysed by transaldolase: G9768_01600.
Step 8: D-Erythrose 4-phosphate + D-Xylulose 5-phosphate <=> D-Fructose 6-phosphate + D-Glyceraldehyde 3-phosphate. D-Fructose 6-phosphate + D-Glyceraldehyde 3-phosphate <=> D-Erythrose 4-phosphate + D-Xylulose 5-phosphate (R01067, EC 2.2.1.1). Catalysed by transketolase: G9768_03975.
Step 9: D-Fructose 6-phosphate <=> alpha-D-Glucose 6-phosphate. alpha-D-Glucose 6-phosphate <=> D-Fructose 6-phosphate (R13199, EC 5.3.1.9). Catalysed by glucose-6-phosphate isomerase: pgi (G9768_01950).
Step 10: alpha-D-Glucose 6-phosphate <=> beta-D-Glucose 6-phosphate (R02739, EC 5.3.1.9). Catalysed by glucose-6-phosphate isomerase: pgi.

Heme biosynthesis, plants and bacteria, glutamate => heme (module M00121, complete in this genome):
Step 1: L-Glutamate <=> L-Glutamyl-tRNA(Glu). tRNA(Glu) + L-Glutamate + ATP <=> L-Glutamyl-tRNA(Glu) + Diphosphate + AMP (R05578, EC 6.1.1.17). Catalysed by glutamyl-tRNA synthetase: gltX (G9768_02315).
Step 2: L-Glutamyl-tRNA(Glu) <=> (S)-4-Amino-5-oxopentanoate. L-Glutamyl-tRNA(Glu) + NADPH + H+ <=> (S)-4-Amino-5-oxopentanoate + tRNA(Glu) + NADP+ (R04109, EC 1.2.1.70). Catalysed by glutamyl-tRNA reductase: hemA (G9768_03490).
Step 3: (S)-4-Amino-5-oxopentanoate <=> 5-Aminolevulinate. 5-Aminolevulinate <=> (S)-4-Amino-5-oxopentanoate (R02272, EC 5.4.3.8). Catalysed by glutamate-1-semialdehyde 2,1-aminomutase: G9768_01080.
Step 4: 5-Aminolevulinate <=> Porphobilinogen. 2 5-Aminolevulinate <=> Porphobilinogen + 2 H2O (R00036, EC 4.2.1.24). Catalysed by porphobilinogen synthase: G9768_03330.
Step 5: Porphobilinogen <=> Hydroxymethylbilane. 4 Porphobilinogen + H2O <=> Hydroxymethylbilane + 4 Ammonia (R00084, EC 2.5.1.61). Catalysed by hydroxymethylbilane synthase: G9768_01535.
Step 6: Hydroxymethylbilane <=> Uroporphyrinogen III. Hydroxymethylbilane <=> Uroporphyrinogen III + H2O (R03165, EC 4.2.1.75). Catalysed by uroporphyrinogen-III synthase: hemD (G9768_02245).
Step 7: Uroporphyrinogen III <=> Coproporphyrinogen III. Uroporphyrinogen III <=> Coproporphyrinogen III + 4 CO2 (R03197, EC 4.1.1.37). Catalysed by uroporphyrinogen decarboxylase: hemE (G9768_03955).
Step 8: Coproporphyrinogen III <=> Protoporphyrinogen IX. Coproporphyrinogen III + 2 S-Adenosyl-L-methionine <=> Protoporphyrinogen IX + 2 CO2 + 2 L-Methionine + 2 5'-Deoxyadenosine (R06895, EC 1.3.98.3). Catalysed by oxygen-independent coproporphyrinogen III oxidase: G9768_03950.
Step 9: Protoporphyrinogen IX <=> Protoporphyrin. Protoporphyrinogen IX + 3 Oxygen <=> Protoporphyrin + 3 Hydrogen peroxide (R03222, EC 1.3.3.4). Catalysed by protoporphyrinogen/coproporphyrinogen III oxidase: G9768_03945.
Step 10: Protoporphyrin <=> Heme. Protoporphyrin + Fe2+ <=> Heme + 2 H+ (R00310, EC 4.98.1.1). Catalysed by protoporphyrin/coproporphyrin ferrochelatase: hemH (G9768_02545).

Tetrahydrofolate biosynthesis, mediated by ribA and trpF, GTP => THF (module M00840, complete in this genome):
Step 1: GTP <=> 2,5-Diamino-6-(5-phospho-D-ribosylamino)pyrimidin-4(3H)-one. GTP + 4 H2O <=> Formate + 2,5-Diamino-6-(5-phospho-D-ribosylamino)pyrimidin-4(3H)-one + 2 Orthophosphate (R00425, EC 3.5.4.25). Catalysed by 3,4-dihydroxy 2-butanone 4-phosphate synthase / GTP cyclohydrolase II: G9768_03870.
Step 2: 2,5-Diamino-6-(5-phospho-D-ribosylamino)pyrimidin-4(3H)-one <=> Dihydroneopterin phosphate. 2,5-Diamino-6-(5-phospho-D-ribosylamino)pyrimidin-4(3H)-one <=> Dihydroneopterin phosphate + H2O (R11072, EC 4.2.1.160). Catalysed by 2,5-diamino-6-(5-phospho-D-ribosylamino)pyrimidin-4(3H)-one isomerase/dehydratase: G9768_01675.
Step 3: Dihydroneopterin phosphate <=> 7,8-Dihydroneopterin. Reaction R04621. No gene is listed for this step.
Step 4: 7,8-Dihydroneopterin <=> 6-(Hydroxymethyl)-7,8-dihydropterin. 7,8-Dihydroneopterin <=> Glycolaldehyde + 6-(Hydroxymethyl)-7,8-dihydropterin (R03504, EC 4.1.2.25). Catalysed by 7,8-dihydroneopterin aldolase/epimerase/oxygenase: G9768_03225.
Step 5: 6-(Hydroxymethyl)-7,8-dihydropterin <=> 6-Hydroxymethyl-7,8-dihydropterin diphosphate. ATP + 6-(Hydroxymethyl)-7,8-dihydropterin <=> AMP + 6-Hydroxymethyl-7,8-dihydropterin diphosphate (R03503, EC 2.7.6.3). Catalysed by 2-amino-4-hydroxy-6-hydroxymethyldihydropteridine diphosphokinase / dihydropteroate synthase: G9768_03220.
Step 6: From the product of step 4: 6-(Hydroxymethyl)-7,8-dihydropterin <=> Dihydropteroate. 6-(Hydroxymethyl)-7,8-dihydropterin + 4-Aminobenzoate <=> Dihydropteroate + H2O (R03066, EC 2.5.1.15). Catalysed by 2-amino-4-hydroxy-6-hydroxymethyldihydropteridine diphosphokinase / dihydropteroate synthase: G9768_03220.
Step 7: From the product of step 5: 6-Hydroxymethyl-7,8-dihydropterin diphosphate <=> Dihydropteroate. 6-Hydroxymethyl-7,8-dihydropterin diphosphate + 4-Aminobenzoate <=> Diphosphate + Dihydropteroate (R03067, EC 2.5.1.15). Catalysed by 2-amino-4-hydroxy-6-hydroxymethyldihydropteridine diphosphokinase / dihydropteroate synthase: G9768_03220.
Step 8: Dihydropteroate <=> Dihydrofolate. ATP + Dihydropteroate + L-Glutamate <=> ADP + Orthophosphate + Dihydrofolate (R02237, EC 6.3.2.12, 6.3.2.17). Catalysed by dihydrofolate synthase / folylpolyglutamate synthase: G9768_03210.
Step 9: Dihydrofolate <=> Tetrahydrofolate. Tetrahydrofolate + NAD+ <=> Dihydrofolate + NADH + H+ (R00936, EC 1.5.1.3). Catalysed by dihydrofolate reductase: G9768_03215. Alternatively: Tetrahydrofolate + NADP+ <=> Dihydrofolate + NADPH + H+ (R00939, EC 1.5.1.3). Catalysed by dihydrofolate reductase: G9768_03215.

Deoxyribonucleotide biosynthesis, ADP/GDP/CDP/UDP => dATP/dGTP/dCTP/dUTP (module M00053, complete in this genome):
Step 1: ADP <=> dADP. dADP + Thioredoxin disulfide + H2O <=> Thioredoxin + ADP (R02017, EC 1.17.4.1). Catalysed by ribonucleoside-diphosphate reductase alpha chain: G9768_04395; ribonucleoside-diphosphate reductase beta chain: G9768_04400.
Step 2: dADP <=> dATP. ATP + dADP <=> ADP + dATP (R01137, EC 2.7.4.6). Catalysed by nucleoside-diphosphate kinase: ndk (G9768_02630).
Step 3: New starting compound: GDP <=> dGDP. dGDP + Thioredoxin disulfide + H2O <=> GDP + Thioredoxin (R02019, EC 1.17.4.1). Catalysed by ribonucleoside-diphosphate reductase alpha chain: G9768_04395; ribonucleoside-diphosphate reductase beta chain: G9768_04400.
Step 4: dGDP <=> dGTP. ATP + dGDP <=> ADP + dGTP (R01857, EC 2.7.4.6). Catalysed by nucleoside-diphosphate kinase: ndk.
Step 5: New starting compound: CDP <=> dCDP. dCDP + Thioredoxin disulfide + H2O <=> Thioredoxin + CDP (R02024, EC 1.17.4.1). Catalysed by ribonucleoside-diphosphate reductase alpha chain: G9768_04395; ribonucleoside-diphosphate reductase beta chain: G9768_04400.
Step 6: dCDP <=> dCTP. ATP + dCDP <=> ADP + dCTP (R02326, EC 2.7.4.6). Catalysed by nucleoside-diphosphate kinase: ndk.
Step 7: New starting compound: UDP <=> dUDP. dUDP + Thioredoxin disulfide + H2O <=> Thioredoxin + UDP (R02018, EC 1.17.4.1). Catalysed by ribonucleoside-diphosphate reductase alpha chain: G9768_04395; ribonucleoside-diphosphate reductase beta chain: G9768_04400.
Step 8: dUDP <=> dUTP. ATP + dUDP <=> ADP + dUTP (R02331, EC 2.7.4.6). Catalysed by nucleoside-diphosphate kinase: ndk.

Shikimate pathway, phosphoenolpyruvate + erythrose-4P => chorismate (module M00022, complete in this genome):
Step 1: Phosphoenolpyruvate + D-Erythrose 4-phosphate <=> 2-Dehydro-3-deoxy-D-arabino-heptonate 7-phosphate. Phosphoenolpyruvate + D-Erythrose 4-phosphate + H2O <=> 2-Dehydro-3-deoxy-D-arabino-heptonate 7-phosphate + Orthophosphate (R01826, EC 2.5.1.54). Catalysed by 3-deoxy-7-phosphoheptulonate synthase: G9768_01970.
Step 2: 2-Dehydro-3-deoxy-D-arabino-heptonate 7-phosphate <=> 3-Dehydroquinate. 2-Dehydro-3-deoxy-D-arabino-heptonate 7-phosphate <=> 3-Dehydroquinate + Orthophosphate (R03083, EC 4.2.3.4). Catalysed by 3-dehydroquinate synthase: aroB (G9768_01910).
Step 3: 3-Dehydroquinate <=> 3-Dehydroshikimate. 3-Dehydroquinate <=> 3-Dehydroshikimate + H2O (R03084, EC 4.2.1.10). Catalysed by 3-dehydroquinate dehydratase / shikimate dehydrogenase: aroDE (G9768_01915).
Step 4: 3-Dehydroshikimate <=> Shikimate. Shikimate + NADP+ <=> 3-Dehydroshikimate + NADPH + H+ (R02413, EC 1.1.1.25). Catalysed by 3-dehydroquinate dehydratase / shikimate dehydrogenase: aroDE.
Step 5: Shikimate <=> Shikimate 3-phosphate. ATP + Shikimate <=> ADP + Shikimate 3-phosphate (R02412, EC 2.7.1.71). Catalysed by shikimate kinase: G9768_01900.
Step 6: Shikimate 3-phosphate <=> 5-O-(1-Carboxyvinyl)-3-phosphoshikimate. Phosphoenolpyruvate + Shikimate 3-phosphate <=> Orthophosphate + 5-O-(1-Carboxyvinyl)-3-phosphoshikimate (R03460, EC 2.5.1.19). Catalysed by 3-phosphoshikimate 1-carboxyvinyltransferase: G9768_01895.
Step 7: 5-O-(1-Carboxyvinyl)-3-phosphoshikimate <=> Chorismate. 5-O-(1-Carboxyvinyl)-3-phosphoshikimate <=> Chorismate + Orthophosphate (R01714, EC 4.2.3.5). Catalysed by chorismate synthase: G9768_01905.

Glycolysis, core module involving three-carbon compounds (module M00002, complete in this genome):
Step 1: Glycerone phosphate <=> D-Glyceraldehyde 3-phosphate. D-Glyceraldehyde 3-phosphate <=> Glycerone phosphate (R01015, EC 5.3.1.1). Catalysed by triosephosphate isomerase (TIM): tpiA (G9768_01680).
Step 2: D-Glyceraldehyde 3-phosphate <=> 3-Phospho-D-glyceroyl phosphate. D-Glyceraldehyde 3-phosphate + Orthophosphate + NAD+ <=> 3-Phospho-D-glyceroyl phosphate + NADH + H+ (R01061, EC 1.2.1.12). Catalysed by glyceraldehyde 3-phosphate dehydrogenase (phosphorylating): G9768_02655.
Step 3: 3-Phospho-D-glyceroyl phosphate <=> 3-Phospho-D-glycerate. ATP + 3-Phospho-D-glycerate <=> ADP + 3-Phospho-D-glyceroyl phosphate (R01512, EC 2.7.2.3). Catalysed by phosphoglycerate kinase: pgk (G9768_03670).
Step 4: 3-Phospho-D-glycerate <=> 2-Phospho-D-glycerate. 2-Phospho-D-glycerate <=> 3-Phospho-D-glycerate (R01518, EC 5.4.2.11). Catalysed by 2,3-bisphosphoglycerate-dependent phosphoglycerate mutase: G9768_03820.
Step 5: 2-Phospho-D-glycerate <=> Phosphoenolpyruvate. 2-Phospho-D-glycerate <=> Phosphoenolpyruvate + H2O (R00658, EC 4.2.1.11). Catalysed by enolase 1/2/3: eno (G9768_03080).
Step 6: Phosphoenolpyruvate <=> Pyruvate. ATP + Pyruvate <=> ADP + Phosphoenolpyruvate (R00200, EC 2.7.1.40). Catalysed by pyruvate kinase: G9768_01705.

Pyrimidine ribonucleotide biosynthesis, UMP => UDP/UTP,CDP/CTP (module M00052, complete in this genome):
Step 1: UMP <=> UDP. ATP + UMP <=> ADP + UDP (R00158, EC 2.7.4.22). Catalysed by uridylate kinase: pyrH (G9768_03580).
Step 2: UDP <=> UTP. ATP + UDP <=> ADP + UTP (R00156, EC 2.7.4.6). Catalysed by nucleoside-diphosphate kinase: ndk.
Step 3: UTP <=> CTP. ATP + UTP + Ammonia <=> ADP + Orthophosphate + CTP (R00571, EC 6.3.4.2). Catalysed by CTP synthase: pyrG (G9768_00945). Alternatively: ATP + UTP + L-Glutamine + H2O <=> ADP + Orthophosphate + CTP + L-Glutamate (R00573, EC 6.3.4.2). Catalysed by CTP synthase: pyrG.
Step 4: CTP <=> CDP. ATP + CDP <=> ADP + CTP (R00570, EC 2.7.4.6). Catalysed by nucleoside-diphosphate kinase: ndk.

Citrate cycle, second carbon oxidation, 2-oxoglutarate => oxaloacetate (module M00011, complete in this genome):
Step 1: 2-Oxoglutarate + Enzyme N6-(lipoyl)lysine => [Dihydrolipoyllysine-residue succinyltransferase] S-succinyldihydrolipoyllysine. 2-Oxoglutarate + Thiamin diphosphate <=> 3-Carboxy-1-hydroxypropyl-ThPP + CO2 (R00621, EC 1.2.4.2). Catalysed by 2-oxoglutarate dehydrogenase E1 component: sucA (G9768_00285). Then: 3-Carboxy-1-hydroxypropyl-ThPP + Enzyme N6-(lipoyl)lysine <=> [Dihydrolipoyllysine-residue succinyltransferase] S-succinyldihydrolipoyllysine + Thiamin diphosphate (R03316, EC 1.2.4.2). Catalysed by 2-oxoglutarate dehydrogenase E1 component: sucA. Alternatively: 2-Oxoglutarate + Enzyme N6-(lipoyl)lysine <=> [Dihydrolipoyllysine-residue succinyltransferase] S-succinyldihydrolipoyllysine + CO2 (R01700, EC 1.2.4.2). Catalysed by 2-oxoglutarate dehydrogenase E1 component: sucA.
Step 2: [Dihydrolipoyllysine-residue succinyltransferase] S-succinyldihydrolipoyllysine => Succinyl-CoA + Enzyme N6-(dihydrolipoyl)lysine. Succinyl-CoA + Enzyme N6-(dihydrolipoyl)lysine <=> CoA + [Dihydrolipoyllysine-residue succinyltransferase] S-succinyldihydrolipoyllysine (R02570, EC 2.3.1.61). Catalysed by 2-oxoglutarate dehydrogenase E2 component (dihydrolipoamide succinyltransferase): G9768_00290, G9768_02065.
Step 3: Enzyme N6-(dihydrolipoyl)lysine <=> Enzyme N6-(lipoyl)lysine. Enzyme N6-(dihydrolipoyl)lysine + NAD+ <=> Enzyme N6-(lipoyl)lysine + NADH + H+ (R07618, EC 1.8.1.4). Catalysed by dihydrolipoyl dehydrogenase: G9768_02925.
Step 4: Succinyl-CoA <=> Succinate. ATP + Succinate + CoA <=> ADP + Orthophosphate + Succinyl-CoA (R00405, EC 6.2.1.5). Catalysed by succinyl-CoA synthetase alpha subunit: G9768_04370; succinyl-CoA synthetase beta subunit: sucC (G9768_04365).
Step 5: Succinate <=> Fumarate. Quinone + Succinate <=> Hydroquinone + Fumarate (R02164, EC 1.3.5.1). Catalysed by succinate dehydrogenase flavoprotein subunit: G9768_03105; succinate dehydrogenase iron-sulfur subunit: sdhB (G9768_03100); succinate dehydrogenase cytochrome b subunit: G9768_03110.
Step 6: Fumarate <=> (S)-Malate. (S)-Malate <=> Fumarate + H2O (R01082, EC 4.2.1.2). Catalysed by fumarate hydratase, class II: fumC (G9768_04555).
Step 7: (S)-Malate <=> Oxaloacetate. (S)-Malate + NAD+ <=> Oxaloacetate + NADH + H+ (R00342, EC 1.1.1.37). Catalysed by malate dehydrogenase: G9768_01945.

Fatty acid biosynthesis, initiation (module M00082, complete in this genome):
Step 1: Acetyl-CoA <=> Malonyl-CoA. ATP + Acetyl-CoA + HCO3- <=> ADP + Orthophosphate + Malonyl-CoA (R00742, EC 6.4.1.2). Catalysed by acetyl-CoA carboxylase, biotin carboxylase subunit: G9768_00640; acetyl-CoA carboxylase carboxyl transferase subunit alpha: G9768_01360; acetyl-CoA carboxylase carboxyl transferase subunit beta: G9768_01505; acetyl-CoA carboxylase biotin carboxyl carrier protein: G9768_00635.
Step 2: Malonyl-CoA <=> Malonyl-[acyl-carrier protein]. Malonyl-CoA + Acyl-carrier protein <=> CoA + Malonyl-[acyl-carrier protein] (R01626, EC 2.3.1.39). Catalysed by [acyl-carrier-protein] S-malonyltransferase: G9768_01225.
Step 3: From the substrate of step 1: Acetyl-CoA <=> Acetyl-[acyl-carrier protein]. Reaction R01624. No gene is listed for this step.
Step 4: Acetyl-[acyl-carrier protein] + Malonyl-[acyl-carrier protein] <=> Acetoacetyl-[acp]. Reaction R04355 (G9768_04080), as in step 1 of module M00083.
  Alternative to steps 3-4: Acetyl-CoA + Malonyl-[acyl-carrier protein] <=> Acetoacetyl-[acp]. Acetyl-CoA + Malonyl-[acyl-carrier protein] <=> Acetoacetyl-[acp] + CoA + CO2 (R10707, EC 2.3.1.180). Catalysed by 3-oxoacyl-[acyl-carrier-protein] synthase III: G9768_01230.

UDP-GlcNAc biosynthesis, prokaryotes, Fru-6P => UDP-GlcNAc (module M00909, complete in this genome):
Step 1: D-Fructose 6-phosphate <=> D-Glucosamine 6-phosphate. L-Glutamine + D-Fructose 6-phosphate <=> L-Glutamate + D-Glucosamine 6-phosphate (R00768, EC 2.6.1.16). Catalysed by glutamine---fructose-6-phosphate transaminase (isomerizing): G9768_04335.
Step 2: D-Glucosamine 6-phosphate <=> alpha-D-Glucosamine 1-phosphate. alpha-D-Glucosamine 1-phosphate <=> D-Glucosamine 6-phosphate (R02060, EC 5.4.2.10). Catalysed by phosphoglucosamine mutase: glmM (G9768_04330).
Step 3: alpha-D-Glucosamine 1-phosphate <=> N-Acetyl-alpha-D-glucosamine 1-phosphate. Acetyl-CoA + alpha-D-Glucosamine 1-phosphate <=> CoA + N-Acetyl-alpha-D-glucosamine 1-phosphate (R05332, EC 2.3.1.157). Catalysed by glucosamine-1-phosphate N-acetyltransferase: G9768_03305.
Step 4: N-Acetyl-alpha-D-glucosamine 1-phosphate <=> UDP-N-acetyl-alpha-D-glucosamine. UTP + N-Acetyl-alpha-D-glucosamine 1-phosphate <=> Diphosphate + UDP-N-acetyl-alpha-D-glucosamine (R00416, EC 2.7.7.23). Catalysed by UDP-N-acetylglucosamine/UDP-N-acetylgalactosamine diphosphorylase: G9768_03785.

Phosphatidylethanolamine (PE) biosynthesis, PA => PS => PE (module M00093, complete in this genome):
Step 1: Phosphatidate <=> CDP-diacylglycerol. CTP + Phosphatidate <=> Diphosphate + CDP-diacylglycerol (R01799, EC 2.7.7.41). Catalysed by phosphatidate cytidylyltransferase: G9768_02355.
Step 2: CDP-diacylglycerol <=> Phosphatidylserine. CDP-diacylglycerol + L-Serine <=> CMP + Phosphatidylserine (R01800, EC 2.7.8.8). Catalysed by CDP-diacylglycerol---serine O-phosphatidyltransferase: G9768_04390.
Step 3: Phosphatidylserine <=> Phosphatidylethanolamine. Phosphatidylserine <=> Phosphatidylethanolamine + CO2 (R02055, EC 4.1.1.65). Catalysed by phosphatidylserine decarboxylase: G9768_03700.

Glycogen biosynthesis, glucose-1P => glycogen/starch (module M00854, complete in this genome):
Step 1: D-Glucose 1-phosphate <=> UDP-glucose. Reaction R00289. No gene is listed for this step.
Step 2: UDP-glucose <=> Amylose. Reaction R00292. No gene is listed for this step.
Step 3: From the substrate of step 1: D-Glucose 1-phosphate <=> ADP-glucose. ATP + D-Glucose 1-phosphate <=> Diphosphate + ADP-glucose (R00948, EC 2.7.7.27). Catalysed by glucose-1-phosphate adenylyltransferase: G9768_02565.
Step 4: ADP-glucose <=> Amylose. ADP-glucose + Amylose <=> ADP + Amylose (R02421, EC 2.4.1.21). Catalysed by starch synthase: glgA (G9768_04230).
Step 5: Amylose <=> Starch (R02110, EC 2.4.1.18). Catalysed by 1,4-alpha-glucan branching enzyme: G9768_04615.

Reductive pentose phosphate cycle (Calvin cycle) (module M00165, partly present):
Step 1: CO2 + D-Ribulose 1,5-bisphosphate <=> 3-Phospho-D-glycerate. Reaction R00024. No gene is listed for this step.
Step 2: 3-Phospho-D-glycerate <=> 3-Phospho-D-glyceroyl phosphate. Reaction R01512 (pgk), as in step 3 of module M00002.
Step 3: 3-Phospho-D-glyceroyl phosphate <=> D-Glyceraldehyde 3-phosphate. Reaction R01061 (G9768_02655), as in step 2 of module M00002.
Step 4: D-Glyceraldehyde 3-phosphate <=> Glycerone phosphate. Reaction R01015 (tpiA), as in step 1 of module M00002.
Step 5: D-Glyceraldehyde 3-phosphate + Glycerone phosphate <=> D-Fructose 1,6-bisphosphate. D-Fructose 1,6-bisphosphate <=> Glycerone phosphate + D-Glyceraldehyde 3-phosphate (R01068, EC 4.1.2.13). Catalysed by fructose-bisphosphate aldolase, class I: G9768_01105.
Step 6: D-Fructose 1,6-bisphosphate <=> D-Fructose 6-phosphate. Reaction R00762. No gene is listed for this step.
Step 7: D-Fructose 6-phosphate + D-Glyceraldehyde 3-phosphate <=> D-Erythrose 4-phosphate + D-Xylulose 5-phosphate. Reaction R01067 (G9768_03975), as in step 8 of module M00004.
Step 8: D-Erythrose 4-phosphate + Glycerone phosphate <=> Sedoheptulose 1,7-bisphosphate. Sedoheptulose 1,7-bisphosphate <=> Glycerone phosphate + D-Erythrose 4-phosphate (R01829, EC 4.1.2.13). Catalysed by fructose-bisphosphate aldolase, class I: G9768_01105.
Step 9: From the product of step 7: D-Erythrose 4-phosphate + D-Fructose 6-phosphate <=> Sedoheptulose 7-phosphate + D-Glyceraldehyde 3-phosphate. Reaction R08575 (G9768_01600), as in step 7 of module M00004.
Step 10: From the product of step 8: Sedoheptulose 1,7-bisphosphate <=> Sedoheptulose 7-phosphate. Reaction R01845. No gene is listed for this step.
Step 11: Sedoheptulose 7-phosphate + D-Glyceraldehyde 3-phosphate <=> D-Ribose 5-phosphate + D-Xylulose 5-phosphate. Reaction R01641 (G9768_03975), as in step 6 of module M00004.
